# Cardiolipin Biosynthesis CL(22:5(7Z,10Z,13Z,16Z,19Z)/20:5(5Z,8Z,11Z,14Z,17Z)/22:5(4Z,7Z,10Z,13Z,16Z)/22:5(4Z,7Z,10Z,13Z,16Z)) (SMP0338516)

Organism: Mus musculus
Category: Metabolite Pathway / Metabolic

## Summary
Cardiolipin (CL) is an important component of the inner mitochondrial membrane where it constitutes about 20% of the total lipid composition. It is essential for the optimal function of numerous enzymes that are involved in mitochondrial energy metabolism (Wikipedia). Cardiolipin biosynthesis occurs mainly in the mitochondria, but there also exists an alternative synthesis route for CDP-diacylglycerol that takes place in the endoplasmic reticulum. This second route may supplement this pathway. All membrane-localized enzymes are coloured dark green in the image. First, dihydroxyacetone phosphate (or glycerone phosphate) from glycolysis is used by the cytosolic enzyme glycerol-3-phosphate dehydrogenase [NAD(+)] to synthesize sn-glycerol 3-phosphate. Second, the mitochondrial outer membrane enzyme glycerol-3-phosphate acyltransferase esterifies an acyl-group to the sn-1 position of sn-glycerol 3-phosphate to form 1-acyl-sn-glycerol 3-phosphate (lysophosphatidic acid or LPA). Third, the enzyme 1-acyl-sn-glycerol-3-phosphate acyltransferase converts LPA into phosphatidic acid (PA or 1,2-diacyl-sn-glycerol 3-phosphate) by esterifying an acyl-group to the sn-2 position of the glycerol backbone. PA is then transferred to the inner mitochondrial membrane to continue cardiolipin synthesis. Fourth, magnesium-dependent phosphatidate cytidylyltransferase catalyzes the conversion of PA into CDP-diacylglycerol. Fifth, CDP-diacylglycerol--glycerol-3-phosphate 3-phosphatidyltransferase synthesizes phosphatidylglycerophosphate (PGP). Sixth, phosphatidylglycerophosphatase and protein-tyrosine phosphatase dephosphorylates PGP to form phosphatidylglycerol (PG). Last, cardiolipin synthase catalyzes the synthesis of cardiolipin by transferring a phosphatidyl group from a second CDP-diacylglycerol to PG. It requires a divalent metal cation cofactor.

## Proteins
Glycerol-3-phosphate dehydrogenase [NAD(+)], cytoplasmic (Gpd1, P13707); Glycerol-3-phosphate dehydrogenase [NAD(+)], cytoplasmic (Gpd1, Q5DTS5); 1-Acyl-sn-glycerol-3-phosphate acyltransferase epsilon (Agpat5, Q9D1E8); 1-acyl-sn-glycerol-3-phosphate acyltransferase epsilon (Agpat5, Q8CGN6); Phosphatidate cytidylyltransferase 2 (Cds2, Q99L43); Phosphatidate cytidylyltransferase 2 (Cds2, Q6NSU1); CDP-diacylglycerol--glycerol-3-phosphate 3-phosphatidyltransferase, mitochondrial (Pgs1, Q8BHF7); CDP-diacylglycerol--glycerol-3-phosphate 3-phosphatidyltransferase, mitochondrial (Pgs1, Q8R4R7); Phosphatidylglycerophosphatase and protein-tyrosine phosphatase 1 (Ptpmt1, Q66GT5); Phosphatidylglycerophosphatase and protein-tyrosine phosphatase 1 (Ptpmt1, Q9D622); Glycerol-3-phosphate acyltransferase; Cardiolipin synthase

## Genes in the diagram
Gpam, Crls1

## Metabolites
CDP-DG(22:5(4Z,7Z,10Z,13Z,16Z)/22:5(4Z,7Z,10Z,13Z,16Z)); Clupanodonoyl-CoA; Coenzyme A; Cytidine monophosphate; Cytidine triphosphate; Dihydroxyacetone phosphate; Eicosapentaenoyl-CoA; Glycerol 3-phosphate; Hydrogen Ion; LysoPA(22:5(7Z,10Z,13Z,16Z,19Z)/0:0); NAD; NADH; PA(22:5(7Z,10Z,13Z,16Z,19Z)/20:5(5Z,8Z,11Z,14Z,17Z)); PG(16:0/16:0); Phosphate; Pyrophosphate; Water

## Reactions among these elements
1. Dihydroxyacetone phosphate + NADH => Glycerol 3-phosphate + NAD; catalyst: Glycerol-3-phosphate dehydrogenase [NAD(+)], cytoplasmic (Gpd1)
2. Clupanodonoyl-CoA + Glycerol 3-phosphate => Coenzyme A + LysoPA(22:5(7Z,10Z,13Z,16Z,19Z)/0:0); catalyst: Glycerol-3-phosphate acyltransferase (Gpam)

## References
PMID 3027100, PMID 3755721, PMID 3015943, PMID 1721057, PMID 16682971, PMID 16141072